# Cardiolipin Biosynthesis CL(i-12:0/i-17:0/i-20:0/i-16:0) (SMP0052939, PW053847)

Organism: Homo sapiens
Category: Disease

## Summary
Cardiolipin (CL) is an important component of the inner mitochondrial membrane where it constitutes about 20% of the total lipid composition. It is essential for the optimal function of numerous enzymes that are involved in mitochondrial energy metabolism. (Wikipedia) Cardiolipin biosynthesis occurs mainly in the mitochondria, but there also exists an alternative synthesis route for CDP-diacylglycerol that takes place in the endoplasmic reticulum. This second route may supplement this pathway. All membrane-localized enzymes are coloured dark green in the image. First, dihydroxyacetone phosphate (or glycerone phosphate) from glycolysis is used by the cytosolic enzyme glycerol-3-phosphate dehydrogenase [NAD(+)] to synthesize sn-glycerol 3-phosphate. Second, the mitochondrial outer membrane enzyme glycerol-3-phosphate acyltransferase esterifies an acyl-group to the sn-1 position of sn-glycerol 3-phosphate to form 1-acyl-sn-glycerol 3-phosphate (lysophosphatidic acid or LPA). Third, the enzyme 1-acyl-sn-glycerol-3-phosphate acyltransferase converts LPA into phosphatidic acid (PA or 1,2-diacyl-sn-glycerol 3-phosphate) by esterifying an acyl-group to the sn-2 position of the glycerol backbone. PA is then transferred to the inner mitochondrial membrane to continue cardiolipin synthesis. Fourth, magnesium-dependent phosphatidate cytidylyltransferase catalyzes the conversion of PA into CDP-diacylglycerol. Fifth, CDP-diacylglycerol--glycerol-3-phosphate 3-phosphatidyltransferase synthesizes phosphatidylglycerophosphate (PGP). Sixth, phosphatidylglycerophosphatase and protein-tyrosine phosphatase dephosphorylates PGP to form phosphatidylglycerol (PG). Last, cardiolipin synthase catalyzes the synthesis of cardiolipin by transferring a phosphatidyl group from a second CDP-diacylglycerol to PG. It requires a divalent metal cation cofactor. Newly synthesized cardiolipins undergo remodeling, a process carried out by the enzyme tafazzin. A mutated tafazzin gene disrupts this post-synthetic remodeling and causes Barth syndrome (BTHS), an X-linked human disease (PMID: 16973164). BTHS patients seem to lack acyl specificity and consequently, many potential cardiolipin species can exist (PMID: 16226238).

## Steps
1. NADH + Dihydroxyacetone phosphate + Hydrogen Ion => NAD + Glycerol 3-phosphate; catalysed by Glycerol-3-phosphate dehydrogenase [NAD(+)], cytoplasmic (GPD1)
2. Isododecanoyl-CoA + Glycerol 3-phosphate => Coenzyme A + LPA(i-12:0/0:0); catalysed by Glycerol-3-phosphate acyltransferase 1, mitochondrial (GPAM)
3. LPA(i-12:0/0:0) + Isoheptadecanoyl-CoA => Coenzyme A + PA(i-12:0/i-17:0); catalysed by 1-acyl-sn-glycerol-3-phosphate acyltransferase epsilon (AGPAT5)
4. Cytidine triphosphate + PA(i-12:0/i-17:0) => CDP-DG(i-12:0/i-17:0) + Pyrophosphate; catalysed by Phosphatidate cytidylyltransferase 2 (CDS2); EC 2.7.7.41
5. CDP-DG(i-12:0/i-17:0) + Glycerol 3-phosphate => Cytidine monophosphate + PGP(i-12:0/i-17:0); catalysed by CDP-diacylglycerol--glycerol-3-phosphate 3-phosphatidyltransferase, mitochondrial (PGS1); EC 2.7.8.5
6. PGP(i-12:0/i-17:0) + Water => PG(i-12:0/i-17:0) + Phosphate; catalysed by Phosphatidylglycerophosphatase and protein-tyrosine phosphatase 1 (PTPMT1)
7. CDP-DG(i-20:0/i-16:0) + PG(i-12:0/i-17:0) => Cytidine monophosphate + CL(i-12:0/i-17:0/i-20:0/i-16:0); catalysed by Cardiolipin synthase (CRLS1)

## Linked pathways
Glycolysis via Dihydroxyacetone phosphate

## Proteins
Phosphatidate cytidylyltransferase 2 (CDS2, O95674); Cardiolipin synthase (CRLS1, Q9UJA2); CDP-diacylglycerol--glycerol-3-phosphate 3-phosphatidyltransferase, mitochondrial (PGS1, Q32NB8); Glycerol-3-phosphate acyltransferase 1, mitochondrial (GPAM, Q9HCL2); Glycerol-3-phosphate dehydrogenase [NAD(+)], cytoplasmic (GPD1, P21695); Phosphatidylglycerophosphatase and protein-tyrosine phosphatase 1 (PTPMT1, Q8WUK0); 1-acyl-sn-glycerol-3-phosphate acyltransferase epsilon (AGPAT5, Q9NUQ2)

## Metabolites
CDP-DG(i-12:0/i-17:0); CDP-DG(i-20:0/i-16:0); CL(i-12:0/i-17:0/i-20:0/i-16:0); Coenzyme A; Cytidine monophosphate; Cytidine triphosphate; Dihydroxyacetone phosphate; Glycerol 3-phosphate; Hydrogen Ion; Isododecanoyl-CoA; Isoheptadecanoyl-CoA; LPA(i-12:0/0:0); NAD; NADH; PA(i-12:0/i-17:0); PG(i-12:0/i-17:0); PGP(i-12:0/i-17:0); Phosphate; Pyrophosphate; Water

## References
PMID 16678169, PMID 21173190, PMID 22409430, PMID 18238778, PMID 16460752, PMID 24549054, PMID 7772607, PMID 14702039, PMID 17974005